S-methyl-5-thio-alpha-D-ribose 1-phosphate degradation I in Stanieria cyanosphaera
Subsystem of Stanieria-Cyanosphaera (paromita98/RECONSTRUCTION-OF-GENOME-SCALE-METABOLIC-MODEL), a genome-scale metabolic model of Stanieria cyanosphaera. It holds 6 reactions and 3 genes.

- methylthioribose-1-phosphate ⇌ methylthioribulose-1-phosphate in the cytosol. 5-Methylthio-5-deoxy-D-ribose-1-phosphate ketol-isomerase (EC 5.3.1.23), encoded by NC_019748_1_4388548_4389570.
- methylthioribulose-1-phosphate → H2O + 2,3-diketo5-methylthio-1-phosphopentane in the cytosol. S-Methyl-5-thio-D-ribulose-1-phosphate hydro-lyase (EC 4.2.1.109), no gene assigned.
- 2-Hydroxy-3-keto-5-methylthiopentenyl-1-phosphate → 2,3-diketo5-methylthio-1-phosphopentane in the cytosol. 2,3-diketo-5-methylthiopentyl-1-phosphate keto---enol-isomerase (EC 5.3.2.5), encoded by NC_019748_1_1406607_1407563.
- H2O + 2-Hydroxy-3-keto-5-methylthiopentenyl-1-phosphate → Phosphate + 1,2-dihydroxy-3-keto-5-methylthiopentene in the cytosol. 2-hydroxy-5-(methylthio)-3-oxopent-1-enyl phosphate phosphohydrolase (EC 3.1.3.87), encoded by NC_019748_1_4024415_4025035.
- O2 + 1,2-dihydroxy-3-keto-5-methylthiopentene → 2 H+ + Formate + 4-methylthio 2-oxobutyrate in the cytosol. 1,2-dihydroxy-5-(methylthio)pent-1-en-3-one:oxygen oxidoreductase (formate-forming) (EC 1.13.11.54), no gene assigned.
- 5-Deoxyribose-1-phosphate ⇌ 5-deoxy-D-ribulose-1-phosphate-c0 in the cytosol. S-methyl-5-thioribose-1-phosphate isomerase (EC 5.3.1.23), encoded by NC_019748_1_4388548_4389570.